One subsystem of 28025.0 (lanl/friendlyNets), a genome-scale metabolic model of Bifidobacterium animalis: 50 reactions and 35 genes.
The model file names no subsystems; reactions are grouped by the subsystem or pathway that their identifiers have in BiGG, VMH, KEGG or MetaCyc, so a group may be only a fragment of its pathway.

reaction | equation | compartment | EC | gene rule | PMID
XTP pyrophosphohydrolase | XTP + H2O → XMP + PPi + 2 H+ | cytosol | 3.6.1.-, 3.6.1.19, 3.6.1.66 | UQE63748.1 | -
Xanthosine-5'-phosphate:L-glutamine amido-ligase (AMP-forming) | H2O + ATP + L-Glutamine + XMP → PPi + AMP + L-Glutamate + 3 H+ + GMP | cytosol | 6.3.5.2 | UQE63133.1 or UQE63133.1 | -
Guanosine 5'-monophosphate phosphohydrolase | GMP + H2O → Guanosine + Phosphate | cytosol | 3.1.3.5 | UQE63095.1 or UQE63579.1 | -
Guanosine ribohydrolase | H2O + Guanosine ⇌ D-Ribose + Guanine | cytosol | 3.2.2.1, 3.2.2.8 | UQE62610.1 or UQE62893.1 | -
Xanthosine ribohydrolase | Xanthosine + H2O ⇌ D-Ribose + XAN | cytosol | 3.2.2.1, 3.2.2.8 | UQE62610.1 or UQE62893.1 | -
Inosine ribohydrolase | H2O + Inosine ⇌ D-Ribose + HYXN | cytosol | 3.2.2.1, 3.2.2.2, 3.2.2.8 | UQE62610.1 or UQE62893.1 | -
IMP:diphosphate phospho-D-ribosyltransferase | PRPP + HYXN → IMP + PPi + H+ | cytosol | 2.4.2.8 | UQE63550.1 | -
IMP:L-aspartate ligase (GDP-forming) | GTP + L-Aspartate + IMP → Phosphate + GDP + 2 H+ + Adenylosuccinate | cytosol | 6.3.4.4 | UQE63910.1 | -
N6-(1,2-dicarboxyethyl)AMP AMP-lyase (fumarate-forming) | Adenylosuccinate ⇌ Fumarate + AMP | cytosol | 4.3.2.2 | UQE63411.1 or UQE63411.1 | -
1-(5'-Phosphoribosyl)-5-amino-4-(N-succinocarboxamide)-imidazole AMP-lyase | SAICAR ⇌ H+ + Fumarate + AICAR | cytosol | 4.3.2.2 | UQE63411.1 | -
1-(5'-Phosphoribosyl)-5-amino-4-imidazolecarboxamide:pyrophosphate phosphoribosyltransferase | AICAR + PPi + H+ ⇌ 5-Amino-4-imidazolecarboxyamide + PRPP | cytosol | 2.4.2.7 | UQE63258.1 | -
AMP:diphosphate phospho-D-ribosyltransferase | PRPP + Adenine → PPi + AMP + H+ | cytosol | 2.4.2.7, 2.4.2.8 | UQE63258.1 | -
5-phosphoribosylamine:diphosphate phospho-alpha-D-ribosyltransferase (glutamate-amidating) | H2O + L-Glutamine + PRPP → 5-Phosphoribosylamine + PPi + L-Glutamate + H+ | cytosol | 2.4.2.14 | UQE63453.1 | -
5-Phospho-D-ribosylamine:glycine ligase (ADP-forming) | ATP + Glycine + 5-Phosphoribosylamine → GAR + ADP + Phosphate + H+ | cytosol | 6.3.4.13 | UQE63455.1 | -
GMP:diphosphate 5-phospho-alpha-D-ribosyltransferase | Guanine + PRPP → PPi + H+ + GMP | cytosol | 2.4.2.22, 2.4.2.7, 2.4.2.8 | UQE63550.1 | -
ATP:GMP phosphotransferase | ATP + H+ + GMP ⇌ ADP + GDP | cytosol | 2.7.4.8 | UQE63426.1 | -
XMP:pyrophosphate phosphoribosyltransferase | PRPP + XAN → PPi + H+ + XMP | cytosol | 2.4.2.22, 2.4.2.8 | UQE63153.1 | -
Xanthosine 5'-phosphate phosphohydrolase | H2O + XMP → Phosphate + Xanthosine | cytosol | 3.1.3.5 | UQE63095.1 or UQE63579.1 | -
IMP:NAD+ oxidoreductase | H2O + NAD + IMP ⇌ NADH + H+ + XMP | cytosol | 1.1.1.205 | UQE63520.1 or UQE63304.1 | -
10-Formyltetrahydrofolate:5'-phosphoribosyl-5-amino-4-imidazolecarboxamide formyltransferase | 10-Formyltetrahydrofolate + AICAR ⇌ Tetrahydrofolate + FAICAR | cytosol | 2.1.2.3 | UQE63262.1 | -
IMP 1,2-hydrolase (decyclizing) | H2O + IMP ⇌ FAICAR | cytosol | 2.1.2.3, 3.5.4.10 | UQE63262.1 | -
Inosine 5'-monophosphate phosphohydrolase | H2O + IMP → Inosine + Phosphate | cytosol | 3.1.3.5, 3.1.3.99 | UQE63579.1 or UQE63095.1 | -
guanosine-3',5'-bis(diphosphate) 3'-diphosphohydrolase | Guanosine 3',5'-bis(diphosphate) + H2O → GDP + PPi | cytosol | 3.1.7.2 | UQE63029.1 | -
Inosine 5'-triphosphate pyrophosphohydrolase | ITP + H2O → PPi + 2 H+ + IMP | cytosol | 3.6.1.-, 3.6.1.19, 3.6.1.8 | UQE63748.1 | -
ATP:AMP phosphotransferase | ATP + AMP + H+ ⇌ 2 ADP | cytosol | 2.7.4.3 | UQE63639.1 | -
2'-Deoxyguanosine 5'-monophosphate phosphohydrolase | dGMP + H2O → Deoxyguanosine + Phosphate | cytosol | 3.1.3.5 | UQE63095.1 or UQE63579.1 | -
2'-Deoxyguanosine 5'-triphosphate:oxydized-thioredoxin 2'-oxidoreductase | GTP + trdrd → H2O + dGTP + trdox | cytosol | 1.17.4.2 | UQE62835.1 | -
dGTP:pyruvate 2-O-phosphotransferase | dGTP + Pyruvate ⇌ dGDP + Phosphoenolpyruvate + H+ | cytosol | 2.7.1.40 | UQE63122.1 | -
dATP:pyruvate 2-O-phosphotransferase | Pyruvate + dATP ⇌ Phosphoenolpyruvate + H+ + dADP | cytosol | 2.7.1.40 | UQE63122.1 | -
ATP:dAMP phosphotransferase | dAMP + ATP + H+ ⇌ ADP + dADP | cytosol | 2.7.4.11, 2.7.4.3 | UQE63639.1 | -
ATP:(d)GMP phosphotransferase | ATP + H+ + dGMP ⇌ ADP + dGDP | cytosol | 2.7.4.12, 2.7.4.8 | UQE63426.1 | -
Adenosine 5'-monophosphate phosphohydrolase | H2O + AMP → Adenosine + Phosphate | cytosol | 3.1.3.5 | UQE63579.1 | -
Adenosine aminohydrolase | H2O + H+ + Adenosine → NH3 + Inosine | cytosol | 3.5.4.4 | UQE63140.1 | -
P1,P4-bis(5'-adenosyl)-tetraphosphate adenylohydrolase | AppppA + H2O ⇌ ATP + AMP + H+ | cytosol | 3.6.1.17, 3.6.1.61 | UQE64021.1 | -
ADPribose ribophosphohydrolase | ADPribose + H2O → AMP + 2 H+ + ribose-5-phosphate | cytosol | 3.6.1.-, 3.6.1.13, 3.6.1.21 | UQE63123.1 or UQE63127.1 | -
2'-Deoxyadenosine 5'-diphosphate:oxidized-thioredoxin 2'-oxidoreductase | ADP + trdrd → H2O + dADP + trdox | cytosol | 1.17.4.1 | UQE63714.1 and UQE63712.1 and UQE63713.1 | -
GTP:pyruvate 2-O-phosphotransferase | Pyruvate + GTP → GDP + Phosphoenolpyruvate + H+ | cytosol | 2.7.1.40 | UQE63122.1 | -
ATP:GTP 3'-diphosphotransferase | ATP + GTP → Guanosine 5'-triphosphate,3'-diphosphate + AMP + 2 H+ | cytosol | 2.7.6.5 | UQE63029.1 or UQE63001.1 | -
5'-Phosphoribosylformylglycinamide:L-glutamine amido-ligase (ADP-forming) | N-Formyl-GAR + H2O + ATP + L-Glutamine → ADP + Phosphate + L-Glutamate + H+ + 5'-Phosphoribosylformylglycinamidine | cytosol | 6.3.5.3 | UQE63442.1 and UQE63442.1 | -
2-(Formamido)-N1-(5-phosphoribosyl)acetamidine cyclo-ligase (ADP-forming) | 5'-Phosphoribosylformylglycinamidine + ATP → AIR + ADP + Phosphate + H+ | cytosol | 6.3.3.1 | UQE63454.1 | -
5-amino-1-(5-phospho-D-ribosyl)imidazole:carbon-dioxide ligase (ADP-forming) | ATP + H2CO3 + AIR → ADP + Phosphate + H+ + 5-phosphoribosyl-5-carboxyaminoimidazole | cytosol | 6.3.4.18 | UQE63459.1 | -
5-carboxyamino-1-(5-phospho-D-ribosyl)imidazole carboxymutase | 5-phosphoribosyl-5-carboxyaminoimidazole ⇌ 5'-Phosphoribosyl-4-carboxy-5-aminoimidazole | cytosol | 5.4.99.18 | UQE63460.1 | -
1-(5-Phosphoribosyl)-5-amino-4-carboxyimidazole:L-aspartate ligase (ADP-forming) | 5'-Phosphoribosyl-4-carboxy-5-aminoimidazole + ATP + L-Aspartate → SAICAR + ADP + Phosphate + H+ | cytosol | 6.3.2.6 | UQE63441.1 | -
2'-Deoxyadenosine 5'-monophosphate phosphohydrolase | H2O + dAMP → Deoxyadenosine + Phosphate | cytosol | 3.1.3.5 | UQE63095.1 or UQE63579.1 | -
Deoxyadenosine aminohydrolase | H2O + H+ + Deoxyadenosine → Deoxyinosine + NH3 | cytosol | 3.5.4.4 | UQE63140.1 | -
2'-Deoxyguanosine 5'-diphosphate:oxidized-thioredoxin 2'-oxidoreductase | GDP + trdrd → H2O + dGDP + trdox | cytosol | 1.17.4.1 | (UQE63714.1 and UQE63712.1 and UQE63713.1) or UQE62786.1 | -
2'-Deoxyinosine-5'-triphosphate pyrophosphohydrolase | dITP + H2O → dIMP + PPi + 2 H+ | cytosol | 3.6.1.-, 3.6.1.19 | UQE63748.1 | -
2'-Deoxyadenosine 5'-triphosphate:oxydized-thioredoxin 2'-oxidoreductase | ATP + trdrd → H2O + dATP + trdox | cytosol | 1.17.4.2 | UQE62835.1 | -
rxn04457 | 5-Hydroxy-2-oxo-4-ureido-2,5-dihydro-1H-imidazole-5-carboxylate → (R)-Allantoin + CO2 | cytosol | - | - | -
ATP:GDP phosphotransferase | ATP + GDP → ADP + GTP | cytosol | 2.7.4.6 | - | -

Genes: UQE63550.1, UQE63411.1, UQE63258.1, UQE63748.1, UQE63029.1, UQE63639.1, UQE63095.1, UQE63579.1, UQE63122.1, UQE63133.1, UQE62835.1, UQE62610.1, UQE62893.1, UQE63453.1, UQE63910.1, UQE63426.1, UQE64021.1, UQE63441.1, UQE63153.1, UQE63262.1, UQE63460.1, UQE63123.1, UQE63127.1, UQE63455.1, UQE63714.1, UQE63712.1, UQE63713.1, UQE63001.1, UQE63454.1, UQE63520.1, UQE63304.1, UQE63442.1, UQE62786.1, UQE63459.1, UQE63140.1

Subsystem: Purine metabolism